2775506928_genes (wtscott31/megasphaera-mjr8396c-gem): 4-nitrophenol degradation II
Organism: an organism or community that the file does not name
3 reactions and 2 genes.

reaction | equation | compartment | EC | gene rule | PMID
rxn02141_c0: 3-oxoadipate:NAD+ oxidoreductase | H+ + NADH + Maleylacetate → NAD + 3-Oxoadipate | cytosol | 1.3.1.32 | 2776383028 or 2776383276 | -
rxn02142_c0: 3-oxoadipate:NADP+ oxidoreductase | H+ + NADPH + Maleylacetate → NADP + 3-Oxoadipate | cytosol | 1.3.1.32 | 2776383028 or 2776383276 | -
rxn16086_c0: maleylacetate reductase | H+ + NADH + 5-Methylmaleylacetate → NAD + 2-Methyl-3-oxoadipate | cytosol | 1.3.1.32 | 2776383028 or 2776383276 | -